A KEGG organism pathway
Organism: Bacillus amyloliquefaciens LFB112 (Prokaryotes > Bacteria > Bacilli > Bacillus)
Genes are placed on KEGG's reference pathway by orthology. The organism may not use every step.

Genes
* U722_12625: hypothetical protein [K01934; EC 6.3.3.2]
* U722_10920: dihydrofolate reductase [K00287; EC 1.5.1.3]
* glyA (U722_18290): serine hydroxymethyltransferase [K00600; EC 2.1.2.1]
* U722_10925: thymidylate synthase [K00560; EC 2.1.1.45]
* mmuM (U722_01435): homocysteine methyltransferase [K00547; EC 2.1.1.10]

The pathway described above: Folate transport and metabolism - Bacillus amyloliquefaciens LFB112
KEGG pathway bamf04981
Class: Organismal Systems > Digestive system
